One subsystem of E_rectale_ATCC33656 (cumbof/muODE), a genome-scale metabolic model of an organism or community that the file does not name: 4 reactions and 6 genes.

1. Acetyl-CoA:L-homoserine O-acetyltransferase, EC 2.3.1.31
   Acetyl-CoA + L-Homoserine → CoA + O-Acetyl-L-homoserine  (cytosol)
   Genes: NC_012781_1_1967

2. O-acetyl-L-homoserine:methanethiol 3-amino-3-carboxypropyltransferase, EC 2.5.1.49
   MTTL + O-Acetyl-L-homoserine → H+ + L-Methionine + Acetate  (cytosol)
   Genes: NC_012781_1_1254 or NC_012781_1_766 or NC_012781_1_778

3. O-acetyl-L-homoserine:hydrogen sulfide S-(3-amino-3-carboxypropyl)transferase, EC 2.5.1.49
   O-Acetyl-L-homoserine + H2S → Acetate + Homocysteine  (cytosol)
   Genes: NC_012781_1_1254 or NC_012781_1_766 or NC_012781_1_778

4. O3-acetyl-L-serine:thiosulfate 2-amino-2-carboxyethyltransferase (reducing, L-cysteine-forming), EC 2.5.1.49
   O-Acetyl-L-serine + H2S2O3 + trdrd → H+ + Acetate + L-Cysteine + Sulfite + trdox  (cytosol)
   Genes: NC_012781_1_1254 or NC_012781_1_2192 or NC_012781_1_280 or NC_012781_1_766 or NC_012781_1_778

Subsystem: L-homocysteine biosynthesis